Rhizobium_leguminosarum_bv._viciae_3841_SEED_model (yw595/SEED): Reactions with no subsystem (part 3 of 4)
Organism: Rhizobium johnstonii 3841
658 reactions and 568 genes.

317. 10-methyl-undecanoyl-ACP:malonyl-[acyl-carrier-protein] C-acyltransferase (decarboxylating), EC 2.3.1.0
   H+ + Malonyl-acyl-carrierprotein- + 10-methyl-undecanoyl-ACP -> CO2 + ACP + 12-methyl-3-oxo-tridecanoyl-ACP  (cytosol)
   Genes: (peg.1629 and peg.1711) or (peg.1711 and peg.2489) or (peg.1711 and peg.2910 and peg.2911) or (peg.1711 and peg.6674)

318. 12-methyl-3-oxo-tridecanoyl-ACP:NADP+ oxidoreductase, EC 1.1.1.0
   NADPH + H+ + 12-methyl-3-oxo-tridecanoyl-ACP <-> NADP + 12-methyl-3-hydroxy-tridecanoyl-ACP  (cytosol)
   Genes: (peg.1234) or (peg.1246) or (peg.1627) or (peg.1941) or (peg.2815) or (peg.3266) or (peg.3917) or (peg.3974) or (peg.3980) or (peg.4536) or (peg.4927) or (peg.510) or (peg.5244) or (peg.5829) or (peg.5830) or (peg.5853) or (peg.5854) or (peg.5997) or (peg.6117) or (peg.6444) or (peg.676) or (peg.6957)

319. 12-methyl-3-hydroxy-tridecanoyl-ACP hydro-lyase, EC 4.2.1.0
   12-methyl-3-hydroxy-tridecanoyl-ACP <-> H2O + 12-methyl-trans-tridec-2-enoyl-ACP  (cytosol)
   Genes: peg.2311

320. 12-methyl-trans-tridec-2-enoyl-ACP:NADP+ oxidoreductase (A-specific), EC 1.3.1.0
   NADPH + H+ + 12-methyl-trans-tridec-2-enoyl-ACP -> NADP + 12-methyl-tridecanoyl-ACP  (cytosol)
   Genes: (peg.3904) or (peg.513) or (peg.515)

321. 12-methyl-tridecanoyl-ACP:malonyl-[acyl-carrier-protein] C-acyltransferase (decarboxylating), EC 2.3.1.0
   H+ + Malonyl-acyl-carrierprotein- + 12-methyl-tridecanoyl-ACP -> CO2 + ACP + 14-methyl-3-oxo-pentadecanoyl-ACP  (cytosol)
   Genes: (peg.1629 and peg.1711) or (peg.1711 and peg.2489) or (peg.1711 and peg.2910 and peg.2911) or (peg.1711 and peg.6674)

322. 14-methyl-3-oxo-pentadecanoyl-ACP:NADP+ oxidoreductase, EC 1.1.1.0
   NADPH + H+ + 14-methyl-3-oxo-pentadecanoyl-ACP <-> NADP + 14-methyl-3-hydroxy-pentadecanoyl-ACP  (cytosol)
   Genes: (peg.1234) or (peg.1246) or (peg.1627) or (peg.1941) or (peg.2815) or (peg.3266) or (peg.3917) or (peg.3974) or (peg.3980) or (peg.4536) or (peg.4927) or (peg.510) or (peg.5244) or (peg.5829) or (peg.5830) or (peg.5853) or (peg.5854) or (peg.5997) or (peg.6117) or (peg.6444) or (peg.676) or (peg.6957)

323. 14-methyl-3-hydroxy-pentadecanoyl-ACP hydro-lyase, EC 4.2.1.0
   14-methyl-3-hydroxy-pentadecanoyl-ACP <-> H2O + 14-methyl-trans-pentadec-2-enoyl-ACP  (cytosol)
   Genes: peg.2311

324. 14-methyl-trans-pentadec-2-enoyl-ACP:NADP+ oxidoreductase (A-specific), EC 1.3.1.0
   NADPH + H+ + 14-methyl-trans-pentadec-2-enoyl-ACP -> NADP + 14-methyl-pentadecanoyl-ACP  (cytosol)
   Genes: (peg.3904) or (peg.513) or (peg.515)

325. 14-methyl-trans-pentadec-2-enoyl-ACP:NAD+ oxidoreductase (A-specific), EC 1.3.1.0
   NADH + H+ + 14-methyl-trans-pentadec-2-enoyl-ACP -> NAD + 14-methyl-pentadecanoyl-ACP  (cytosol)
   Genes: (peg.1062) or (peg.133)

326. 12-methyl-trans-tridec-2-enoyl-ACP:NAD+ oxidoreductase (A-specific), EC 1.3.1.0
   NADH + H+ + 12-methyl-trans-tridec-2-enoyl-ACP -> NAD + 12-methyl-tridecanoyl-ACP  (cytosol)
   Genes: (peg.1062) or (peg.133)

327. 10-methyl-trans-undec-2-enoyl-ACP:NADP+ oxidoreductase (A-specific), EC 1.3.1.0
   NADPH + H+ + 10-methyl-trans-undec-2-enoyl-ACP -> NADP + 10-methyl-undecanoyl-ACP  (cytosol)
   Genes: (peg.3904) or (peg.513) or (peg.515)

328. 8-methyl-trans-non-2-enoyl-ACP:NADP+ oxidoreductase (A-specific), EC 1.3.1.0
   NADPH + H+ + 8-methyl-trans-non-2-enoyl-ACP -> NADP + 8-methyl-nonanoyl-ACP  (cytosol)
   Genes: (peg.3904) or (peg.513) or (peg.515)

329. 6-methyl-trans-hept-2-enoyl-ACP:NADP+ oxidoreductase (A-specific), EC 1.3.1.0
   NADPH + H+ + 6-methyl-trans-hept-2-enoyl-ACP -> NADP + 6-methyl-heptanoyl-ACP  (cytosol)
   Genes: (peg.3904) or (peg.513) or (peg.515)

330. 4-methyl-trans-pent-2-enoyl-ACP:NAD+ oxidoreductase (A-specific), EC 1.3.1.0
   NADH + H+ + 4-methyl-trans-pent-2-enoyl-ACP -> NAD + 4-methyl-pentanoyl-ACP  (cytosol)
   Genes: (peg.1062) or (peg.133)

331. Indole-3-acetamide amidohydrolase, EC 3.5.1.4
   H2O + Indole-3-acetamide -> NH3 + Indoleacetate  (cytosol)
   Genes: peg.6142

332. D-Glucose-ABC transport, EC 7.5.2.-
   H2O [cytosol] + ATP [cytosol] + D-Glucose [extracellular] -> ADP [cytosol] + Phosphate [cytosol] + D-Glucose [cytosol] + H+ [cytosol]
   Genes: (peg.6085) or (peg.6087 and peg.6088) or (peg.6087 and peg.6256)

333. beta-glucosidase (methyl-alpha-D-glucoside), EC 3.2.1.21
   H2O + alpha-Methyl-D-glucoside <-> D-Glucose + Methanol  (cytosol)
   Genes: peg.6050

334. xylose isomerase, EC 5.3.1.5
   D-Glucose <-> D-Fructose  (cytosol)
   Genes: peg.4313

335. Sucrose:orthophosphate alpha-D-glucosyltransferase, EC 2.4.1.7
   Phosphate + H+ + Sucrose <-> D-Fructose + Glucose-1-phosphate  (cytosol)
   Genes: GAPFILLING

336. CTP:D-glucose-1-phosphate cytidylyltransferase, EC 2.7.7.33
   CTP + Glucose-1-phosphate <-> PPi + CDP-glucose  (cytosol)
   Genes: peg.270

337. CDPglucose 4,6-hydro-lyase, EC 4.2.1.45
   CDP-glucose -> H2O + CDP-4-dehydro-6-deoxy-D-glucose  (cytosol)
   Genes: peg.269

338. cpd00155 phosphorylase
   Phosphate + H+ + Glycogen <-> Glucose-1-phosphate + glycogen(n-1)  (cytosol)
   Genes: peg.4248

339. glycogen synthase (ADPGlc), EC 2.4.1.21
   ADPglucose + glycogen(n-1) <-> ADP + Glycogen  (cytosol)
   Genes: peg.4251

340. 1,4-beta-D-Glucan glucohydrolase, EC 3.2.1.74
   H2O + CELB <-> 2 D-Glucose  (cytosol)
   Genes: peg.6050

341. beta-glucosidase, EC 3.2.1.21
   H2O + beta-Methylglucoside <-> D-Glucose + Methanol  (cytosol)
   Genes: peg.6050

342. FACOAL170(ISO), EC 6.2.1.3
   ATP + CoA + H+ + fa11 -> PPi + AMP + fa11coa  (cytosol)
   Genes: (peg.1042) or (peg.537) or (peg.6075) or (peg.6202)

343. Ammonia transport via diffusion
   NH3 [extracellular] <-> NH3 [cytosol]
   Genes: peg.4699

344. Heme O synthase, EC 2.5.1.-
   H2O + Heme + Farnesyldiphosphate <-> PPi + hemeO  (cytosol)
   Genes: peg.1074

345. L-Arabinose-ABC transport
   H2O [cytosol] + ATP [cytosol] + L-Arabinose [extracellular] -> ADP [cytosol] + Phosphate [cytosol] + H+ [cytosol] + L-Arabinose [cytosol]
   Genes: (peg.4369) or (peg.6085) or (peg.6087 and peg.6088) or (peg.6087 and peg.6256)

346. alpha-N-arabinofuranosidase, EC 3.2.1.55
   2 H2O + Arabinan <-> 3 L-Arabinose  (cytosol)
   Genes: peg.5372

347. Dipeptide transport via ABC system (met-ala), EC 3.A.1.5.-
   H2O [cytosol] + ATP [cytosol] + met-L-ala-L [extracellular] -> ADP [cytosol] + Phosphate [cytosol] + H+ [cytosol] + met-L-ala-L [cytosol]
   Genes: (peg.3662 and peg.3663 and peg.3664 and peg.3665 and peg.3666) or (peg.4785 and peg.4786 and peg.4787 and peg.4788 and peg.4789) or (peg.5871) or (peg.6035) or (peg.7073) or (peg.7074) or (peg.7389) or (peg.823) or (peg.824 and peg.825 and peg.826 and peg.827)

348. aminopeptidase
   H2O + H+ + met-L-ala-L <-> L-Alanine + L-Methionine  (cytosol)
   Genes: (peg.1507) or (peg.1639) or (peg.2156) or (peg.240) or (peg.3681)

349. aminopeptidase
   H2O + ala-L-Thr-L <-> L-Alanine + L-Threonine  (cytosol)
   Genes: (peg.1507) or (peg.1639) or (peg.2156) or (peg.240) or (peg.3681)

350. aminopeptidase, EC 3.4.13.18
   H2O + Ala-His <-> L-Alanine + L-Histidine  (cytosol)
   Genes: (peg.1507) or (peg.1639) or (peg.2156) or (peg.240) or (peg.3681)

351. aminopeptidase, EC 3.4.13.18
   H2O + Ala-Gln <-> L-Alanine + L-Glutamine  (cytosol)
   Genes: (peg.1507) or (peg.1639) or (peg.2156) or (peg.240) or (peg.3681)

352. aminopeptidase
   H2O + ala-L-glu-L <-> L-Glutamate + L-Alanine  (cytosol)
   Genes: (peg.1507) or (peg.1639) or (peg.2156) or (peg.240) or (peg.3681)

353. aminopeptidase
   H2O + gly-glu-L <-> L-Glutamate + Glycine  (cytosol)
   Genes: (peg.1507) or (peg.1639) or (peg.2156) or (peg.240) or (peg.3681)

354. 4-Aminobutanoate:2-oxoglutarate aminotransferase, EC 2.6.1.19
   2-Oxoglutarate + GABA <-> L-Glutamate + 4-Oxobutanoate  (cytosol)
   Genes: (peg.116) or (peg.5752)

355. glutathione hydralase (periplasmic), EC 2.3.2.2
   H2O + GSH <-> L-Glutamate + Cys-Gly  (cytosol)
   Genes: (peg.4182) or (peg.4713) or (peg.6041)

356. (5-Glutamyl)-peptide:amino-acid 5-glutamyltransferase, EC 2.3.2.2
   L-Glutamate + L-3-Cyanoalanine <-> H2O + gamma-Glutamyl-beta-cyanoalanine  (cytosol)
   Genes: (peg.4182) or (peg.4713) or (peg.6041)

357. (5-Glutamyl)-peptide:amino-acid 5-glutamyltransferase, EC 2.3.2.2
   L-Glutamate + H+ + L-3-Cyanoalanine -> H2O + CO2 + gamma-Glutamyl-3-aminopropiononitrile  (cytosol)
   Genes: (peg.4182) or (peg.4713) or (peg.6041)

358. 4-Hydroxy-L-glutamate:2-oxoglutarate aminotransferase, EC 2.6.1.23
   2-Oxoglutarate + 4-Hydroxy-L-glutamate <-> L-Glutamate + 4-Hydroxy-2-oxoglutarate  (cytosol)
   Genes: (peg.2183) or (peg.3305) or (peg.4610) or (peg.6553)

359. 10-Formyltetrahydrofolate:L-glutamate ligase (ADP-forming), EC 6.3.2.12
   ATP + L-Glutamate + 10-Formyltetrahydrofolate -> ADP + Phosphate + H+ + 10-Formyl-THF-L-glutamate  (cytosol)
   Genes: peg.36

360. N-Succinyl-L-2,6-diaminoheptanedioate:2-ocoglytarate, EC 2.6.1.17
   2-Oxoglutarate + N-Succinyl-L-2,6-diaminopimelate <-> L-Glutamate + N-Succinyl-L-2-amino-6-oxopimelate  (cytosol)
   Genes: GAPFILLING

361. membrane alanyl aminopeptidase, EC 3.4.11.2
   H2O + Cys-Gly <-> Glycine + L-Cysteine  (cytosol)
   Genes: (peg.1507) or (peg.1639) or (peg.2156) or (peg.240) or (peg.3681)

362. Gly-Phe aminopeptidase, EC 3.4.11.2
   H2O + Gly-Phe <-> Glycine + L-Phenylalanine  (cytosol)
   Genes: (peg.1507) or (peg.1639) or (peg.2156) or (peg.240) or (peg.3681)

363. aminopeptidase, EC 3.4.13.18
   H2O + gly-asp-L <-> Glycine + L-Aspartate  (cytosol)
   Genes: (peg.1507) or (peg.1639) or (peg.2156) or (peg.240) or (peg.3681)

364. Gly-Cys aminopeptidase, EC 3.4.11.2
   H2O + Gly-Cys <-> Glycine + L-Cysteine  (cytosol)
   Genes: (peg.1507) or (peg.1639) or (peg.2156) or (peg.240) or (peg.3681)

365. aminopeptidase
   H2O + gly-asn-L <-> Glycine + L-Asparagine  (cytosol)
   Genes: (peg.1507) or (peg.1639) or (peg.2156) or (peg.240) or (peg.3681)

366. Gly-Try aminopeptidase, EC 3.4.11.2
   H2O + Gly-Tyr <-> Glycine + L-Tyrosine  (cytosol)
   Genes: (peg.1507) or (peg.1639) or (peg.2156) or (peg.240) or (peg.3681)

367. aldehyde dehydrogenase (aminoacetaldehyde, NAD)
   H2O + NAD + Aminoacetaldehyde <-> NADH + Glycine + 2 H+  (cytosol)
   Genes: (peg.336) or (peg.3453) or (peg.4406) or (peg.5243) or (peg.5263) or (peg.6205) or (peg.6228) or (peg.6330) or (peg.6555) or (peg.6743)

368. Gly-Leu aminopeptidase, EC 3.4.11.2
   H2O + Gly-Leu <-> Glycine + L-Leucine  (cytosol)
   Genes: (peg.1507) or (peg.1639) or (peg.2156) or (peg.240) or (peg.3681)

369. aminopeptidase, EC 3.4.13.18
   H2O + Gly-Met <-> Glycine + L-Methionine  (cytosol)
   Genes: (peg.1507) or (peg.1639) or (peg.2156) or (peg.240) or (peg.3681)

370. aminopeptidase, EC 3.4.13.18
   H2O + L-alanylglycine <-> Glycine + L-Alanine  (cytosol)
   Genes: (peg.1507) or (peg.1639) or (peg.2156) or (peg.240) or (peg.3681)

371. aminopeptidase, EC 3.4.13.18
   H2O + Gly-Gln <-> Glycine + L-Glutamine  (cytosol)
   Genes: (peg.1507) or (peg.1639) or (peg.2156) or (peg.240) or (peg.3681)

372. Carbon-dioxide:L-glutamine amido-ligase (ADP-forming,, EC 6.3.5.5
   H2O + 2 ATP + L-Glutamine + H2CO3 -> 2 ADP + Phosphate + L-Glutamate + H+ + Carbamoylphosphate  (cytosol)
   Genes: peg.3524 and peg.3532

373. Carbamoyl-phosphate:L-aspartate carbamoyltransferase, EC 2.1.3.2
   L-Aspartate + Carbamoylphosphate -> Phosphate + 2 H+ + N-Carbamoyl-L-aspartate  (cytosol)
   Genes: peg.1816

374. (S)-Dihydroorotate amidohydrolase, EC 3.5.2.3
   H2O + S-Dihydroorotate <-> H+ + N-Carbamoyl-L-aspartate  (cytosol)
   Genes: (peg.1815) or (peg.526) or (peg.5831)

375. rxn05144
   L-Glutamine + Glyceraldehyde3-phosphate + D-Ribulose5-phosphate -> 3 H2O + Phosphate + Pyridoxal phosphate + L-Glutamate + 2 H+  (cytosol)
   Genes: GAPFILLING

376. UDP-N-acetylmuramate:L-alanine ligase (ADP-forming), EC 6.3.2.8
   ATP + L-Alanine + UDP-MurNAc -> ADP + Phosphate + H+ + UDP-N-acetylmuramoyl-L-alanine  (cytosol)
   Genes: peg.3415

377. UDP-N-acetylmuramoyl-L-alanine:D-glutamate ligase(ADP-forming), EC 6.3.2.9
   ATP + D-Glutamate + UDP-N-acetylmuramoyl-L-alanine -> ADP + Phosphate + H+ + UDP-N-acetylmuramoyl-L-alanyl-D-glutamate  (cytosol)
   Genes: peg.3418

378. aminopeptidase, EC 3.4.13.18
   H2O + Ala-Leu <-> L-Alanine + L-Leucine  (cytosol)
   Genes: (peg.1507) or (peg.1639) or (peg.2156) or (peg.240) or (peg.3681)

379. aminopeptidase, EC 3.4.13.18
   H2O + ala-L-asp-L <-> L-Alanine + L-Aspartate  (cytosol)
   Genes: (peg.1507) or (peg.1639) or (peg.2156) or (peg.240) or (peg.3681)

380. L-Aspartic acid:oxygen oxidoreductase (deaminating), EC 1.4.3.2
   H2O + O2 + L-Aspartate -> NH3 + H2O2 + Oxaloacetate  (cytosol)
   Genes: peg.5694

381. L-methionine:oxidized-thioredoxin S-oxidoreductase, EC 1.8.4.13
   H2O + L-Methionine + trdox <-> L-Methionine S-oxide + trdrd  (cytosol)
   Genes: (peg.5111) or (peg.7178)

382. 2'-Deoxycytidine diphosphate:oxidized-thioredoxin 2'-oxidoreductase, EC 1.17.4.1
   CDP + trdrd -> H2O + dCDP + trdox  (cytosol)
   Genes: peg.4396 and peg.4397 and peg.4398

383. Ribonucleotide reductase: GDP, EC 1.17.4.1
   GDP + trdrd -> H2O + dGDP + trdox  (cytosol)
   Genes: peg.4396 and peg.4397 and peg.4398

384. ATP:nucleoside-diphosphate phosphatransferase, EC 2.7.4.6
   ATP + dGDP <-> ADP + dGTP  (cytosol)
   Genes: peg.1650

385. Ribonucleotide reductase: ADP, EC 1.17.4.1
   ADP + trdrd -> H2O + dADP + trdox  (cytosol)
   Genes: peg.4396 and peg.4397 and peg.4398

386. guanylate kinase (GMP:dATP), EC 2.7.4.8
   dATP + GMP <-> GDP + dADP  (cytosol)
   Genes: (peg.1632) or (peg.180)

387. ATP:nucleoside-diphosphate phosphatransferase, EC 2.7.4.6
   ATP + dADP <-> ADP + dATP  (cytosol)
   Genes: peg.1650

388. 2'-Deoxyuridine 5'-diphosphate:oxidized-thioredoxin, EC 1.17.4.1
   UDP + trdrd -> H2O + dUDP + trdox  (cytosol)
   Genes: peg.4396 and peg.4397 and peg.4398

389. ATP:dTMP phosphotransferase, EC 2.7.4.4
   ATP + dUMP <-> ADP + dUDP  (cytosol)
   Genes: peg.2304

390. hydrogen peroxide reductase (thioredoxin), EC 1.11.1.-
   H2O2 + trdrd -> 2 H2O + trdox  (cytosol)
   Genes: peg.37

391. thiazole phosphate synthesis
   ATP + L-Tyrosine + L-Cysteine + 1-deoxy-D-xylulose5-phosphate -> H2O + CO2 + PPi + AMP + L-Alanine + 4-Methyl-5--2-phosphoethyl-thiazole + 4-Hydroxy-benzylalcohol  (cytosol)
   Genes: (peg.2667) or (peg.2672) or (peg.4935) or (peg.4944)

392. L-Cysteine L-homocysteine-lyase (deaminating), EC 4.4.1.1
   H2O + L-Cysteine -> NH3 + Pyruvate + H2S  (cytosol)
   Genes: peg.2287

393. L-Valine-ABC transport, EC 3.6.3.22
   H2O [cytosol] + ATP [cytosol] + L-Valine [extracellular] -> ADP [cytosol] + Phosphate [cytosol] + H+ [cytosol] + L-Valine [cytosol]
   Genes: (peg.2939 and peg.2941) or (peg.3872 and peg.3873 and peg.3874 and peg.3875) or (peg.6109) or (peg.7226)

394. Sarcosine:oxygen oxidoreductase (demethylating), EC 1.5.3.1
   H2O + O2 + Sarcosine -> H2O2 + Glycine + Formaldehyde  (cytosol)
   Genes: (peg.4257 and peg.4260) or (peg.4257 and peg.5638)

395. Dipeptide transport via ABC system (ala-leu), EC 3.6.3.23, 3.A.1.5.-
   H2O [cytosol] + ATP [cytosol] + Ala-Leu [extracellular] -> ADP [cytosol] + Phosphate [cytosol] + H+ [cytosol] + Ala-Leu [cytosol]
   Genes: (peg.3662 and peg.3663 and peg.3664 and peg.3665 and peg.3666) or (peg.4785 and peg.4786 and peg.4787 and peg.4788 and peg.4789) or (peg.5871) or (peg.6035) or (peg.7073) or (peg.7074) or (peg.7389) or (peg.823) or (peg.824 and peg.825 and peg.826 and peg.827)

396. Deoxyribose transport via ABC system, EC 3.6.3.17
   H2O [cytosol] + ATP [cytosol] + Thyminose [extracellular] -> ADP [cytosol] + Phosphate [cytosol] + H+ [cytosol] + Thyminose [cytosol]
   Genes: (peg.1822 and peg.1823 and peg.6097) or (peg.2810 and peg.2812 and peg.6097) or (peg.4791 and peg.4792 and peg.6097) or (peg.6097 and peg.673)

397. Betaine-ABC transport, EC 3.A.1.12.-
   H2O [cytosol] + ATP [cytosol] + BET [extracellular] -> ADP [cytosol] + Phosphate [cytosol] + H+ [cytosol] + BET [cytosol]
   Genes: (peg.3651) or (peg.6212) or (peg.6213) or (peg.6214) or (peg.6231) or (peg.6232 and peg.6233) or (peg.6573) or (peg.6574)

398. magnesium transport in/out via permease (no H+), EC 1.A.35.-.-
   Mg_Mg [extracellular] -> Mg_Mg [cytosol]
   Genes: (peg.2637) or (peg.970)

399. 2,3-Dihydroxy-3-methylbutanoate:NADP+ oxidoreductase (isomerizing), EC 1.1.1.86
   NADPH + H+ + ALCTT <-> NADP + 2,3-Dihydroxy-isovalerate  (cytosol)
   Genes: peg.3310

400. Gly-Cys ABC transporters, EC 3.A.1.5.-
   H2O [cytosol] + ATP [cytosol] + Gly-Cys [extracellular] -> ADP [cytosol] + Phosphate [cytosol] + Gly-Cys [cytosol]
   Genes: (peg.3662 and peg.3663 and peg.3664 and peg.3665 and peg.3666) or (peg.4785 and peg.4786 and peg.4787 and peg.4788 and peg.4789) or (peg.5871) or (peg.6035) or (peg.7073) or (peg.7074) or (peg.7389) or (peg.823) or (peg.824 and peg.825 and peg.826 and peg.827)

401. NAD(P) transhydrogenase, EC 1.6.1.1
   NADH [cytosol] + NADP [cytosol] + 2 H+ [extracellular] <-> NAD [cytosol] + NADPH [cytosol] + 2 H+ [cytosol]
   Genes: (peg.2153) or (peg.4269 and peg.4270 and peg.4271) or (peg.4921) or (peg.4922)

402. L-methionine R-oxide transport via ABC system
   H2O [cytosol] + ATP [cytosol] + L-methionine R-oxide [extracellular] -> ADP [cytosol] + Phosphate [cytosol] + H+ [cytosol] + L-methionine R-oxide [cytosol]
   Genes: (peg.2751 and peg.7268 and peg.7270) or (peg.7268 and peg.7269 and peg.7270)

403. L-Leucine-ABC transport, EC 3.6.3.22
   H2O [cytosol] + ATP [cytosol] + L-Leucine [extracellular] -> ADP [cytosol] + Phosphate [cytosol] + H+ [cytosol] + L-Leucine [cytosol]
   Genes: (peg.2939 and peg.2941) or (peg.3870 and peg.3872 and peg.3873 and peg.3874 and peg.3875) or (peg.6109) or (peg.7226)

404. Xanthine:NAD+ oxidoreductase, EC 1.17.1.4
   H2O + NAD + HYXN <-> NADH + H+ + XAN  (cytosol)
   Genes: (peg.2427) or (peg.3692 and peg.3693) or (peg.4901) or (peg.6005) or (peg.6006) or (peg.6007)

405. xanthine:NAD+ oxidoreductase, EC 1.17.1.4
   H2O + NAD + XAN <-> NADH + H+ + Urate  (cytosol)
   Genes: (peg.2427 and peg.6007) or (peg.3692 and peg.3693) or (peg.3692 and peg.3693 and peg.6007) or (peg.4901) or (peg.6005 and peg.6007) or (peg.6006)

406. rxn03906, EC 1.14.13.1
   NADH + O2 + 2 H+ + 1-Hydroxy-2-naphthoate -> H2O + NAD + CO2 + 1,2-Naphthalenediol  (cytosol)
   Genes: peg.2288

407. 2',3'-Cyclic GMP 3'-nucleotidohydrolase, EC 3.1.4.16
   H2O + 2',3'-Cyclic GMP -> Gp  (cytosol)
   Genes: peg.2043

408. NCAIR synthetase and NCAIR mutase
   ATP + H2CO3 + AIR -> ADP + Phosphate + H+ + 5'-Phosphoribosyl-4-carboxy-5-aminoimidazole  (cytosol)
   Genes: peg.4175 and peg.4176

409. ATP synthase (four protons for one ATP), EC 3.6.3.14, 7.1.2.2
   ADP [cytosol] + Phosphate [cytosol] + 4 H+ [extracellular] <-> H2O [cytosol] + ATP [cytosol] + 3 H+ [cytosol]
   Genes: (peg.4545 and peg.4547 and peg.4548 and peg.4549 and peg.4550 and peg.973 and peg.974 and peg.975 and peg.977) or (peg.690 and peg.973 and peg.974 and peg.975 and peg.977)

410. L-Lysine carboxy-lyase, EC 4.1.1.18
   L-Lysine + H+ -> CO2 + Cadaverine  (cytosol)
   Genes: peg.4292

411. salicylate,NADH:oxygen oxidoreductase, EC 1.14.13.1
   NADH + O2 + 2 H+ + 4-Hydroxymethylsalicylate -> H2O + NAD + CO2 + 4-Hydroxymethylcatechol  (cytosol)
   Genes: peg.2288

412. Imidazole acetaldehyde:NAD+ oxidoreductase, EC 1.2.1.3
   H2O + NAD + Imidazole acetaldehyde <-> NADH + 2 H+ + 4-Imidazoleacetate  (cytosol)
   Genes: (peg.336) or (peg.3453) or (peg.4406) or (peg.5243) or (peg.5263) or (peg.6205) or (peg.6228) or (peg.6330) or (peg.6555) or (peg.6743)

413. Potassium ABC transporter, EC 3.6.3.10, 3.6.3.12, 7.2.2.d
   H2O [cytosol] + ATP [cytosol] + K+ [extracellular] -> ADP [cytosol] + Phosphate [cytosol] + H+ [cytosol] + K+ [cytosol]
   Genes: (peg.5460 and peg.5461) or (peg.5462)

414. methanesulfonate transport via ABC system
   H2O [cytosol] + ATP [cytosol] + methanesulfonate [extracellular] -> ADP [cytosol] + Phosphate [cytosol] + H+ [cytosol] + methanesulfonate [cytosol]
   Genes: (peg.2859 and peg.2860 and peg.2862) or (peg.6893) or (peg.6894)

415. FMNH2-dependent monooxygenase (methanesulfonate), EC 1.14.14.34
   O2 + FMNH2 + methanesulfonate -> H2O + FMN + Formaldehyde + Sulfite  (cytosol)
   Genes: (peg.2861) or (peg.6896)

416. FMNH2:NADP+ oxidoreductase, EC 1.5.1.29
   NADPH + FMN + H+ -> NADP + FMNH2  (cytosol)
   Genes: (peg.6729) or (peg.7272)

417. FMNH2-dependent monooxygenase (sulfoacetate)
   O2 + FMNH2 + Sulfoacetate -> H2O + Glyoxalate + FMN + Sulfite  (cytosol)
   Genes: (peg.2861) or (peg.6896)

418. FMNH2:NAD+ oxidoreductase, EC 1.5.1.29
   NADH + FMN + H+ -> NAD + FMNH2  (cytosol)
   Genes: (peg.6729) or (peg.7272)

419. FMN-dependent monooxygenase (hexanesulfonate)
   O2 + FMNH2 + hexanesulfonate -> H2O + FMN + Sulfite + hexanal  (cytosol)
   Genes: (peg.2861) or (peg.6896)

420. FMN-dependent monooxygenase (taurine), EC 1.14.14.5
   O2 + Taurine + FMNH2 -> H2O + FMN + Sulfite + Aminoacetaldehyde  (cytosol)
   Genes: (peg.2861) or (peg.6896)

421. FMNH2-dependent monooxygenase, EC 1.14.14.5
   O2 + FMNH2 + Isethionate -> H2O + FMN + Sulfite + Glycolaldehyde  (cytosol)
   Genes: (peg.2861) or (peg.6896)

422. glycolaldehyde:NAD+ oxidoreductase, EC 1.2.1.21
   H2O + NAD + Glycolaldehyde <-> NADH + 2 H+ + Glycolate  (cytosol)
   Genes: GAPFILLING

423. (S)-2-Hydroxy-acid:oxygen 2-oxidoreductase, EC 1.1.3.15
   O2 + Glycolate -> H2O2 + Glyoxalate  (cytosol)
   Genes: peg.909

424. FMNH2-dependent monooxygenase (ethanesulfonate)
   O2 + FMNH2 + ethanesulfonate -> H2O + FMN + Acetaldehyde + Sulfite  (cytosol)
   Genes: (peg.2861) or (peg.6896)

425. Acetoin dehydrogenase, EC 2.3.1.190
   NAD + CoA + ACTN <-> NADH + Acetyl-CoA + H+ + Acetaldehyde  (cytosol)
   Genes: (peg.4952 and peg.4954) or (peg.4953 and peg.4954)

426. Acetyl-CoA:carbon-dioxide ligase (ADP-forming), EC 6.4.1.2
   ATP + Acetyl-CoA + H2CO3 <-> ADP + Phosphate + H+ + Malonyl-CoA  (cytosol)
   Genes: (peg.5862) or (peg.6931) or (peg.5861)

427. FMNH2-dependent monooxygenase (butanesulfonate), EC 1.14.14.5
   O2 + FMNH2 + butanesulfonate -> H2O + FMN + Sulfite + Butanal  (cytosol)
   Genes: (peg.2861) or (peg.6896)

428. Orthophosphate-ABC transport, EC 3.6.3.27, 3.A.1.7.-, 7.3.2.1
   H2O [cytosol] + ATP [cytosol] + Phosphate [extracellular] <-> ADP [cytosol] + 2 Phosphate [cytosol] + H+ [cytosol]
   Genes: (peg.1) or (peg.1759 and peg.1761 and peg.1760) or (peg.2) or (peg.579 and peg.580 and peg.581) or (peg.582 and peg.581)

429. 3-Oxooctodecanoyl-ACP:malonyl-[acyl-carrier-protein] C-acyltransferase (decarboxylating), EC 2.3.1.0
   H+ + hexadecanoyl-acp + Malonyl-acyl-carrierprotein- -> CO2 + ACP + 3-Oxooctodecanoyl-ACP  (cytosol)
   Genes: (peg.1629 and peg.1711) or (peg.1711 and peg.2489) or (peg.1711 and peg.2910 and peg.2911) or (peg.1711 and peg.6674)

430. 3-Hydroxyoctodecanoyl-ACP:NADP+ oxidoreductase, EC 1.1.1.0
   NADPH + H+ + 3-Oxooctodecanoyl-ACP <-> NADP + 3-Hydroxyoctodecanoyl-ACP  (cytosol)
   Genes: (peg.1234) or (peg.1246) or (peg.1627) or (peg.1941) or (peg.2815) or (peg.3266) or (peg.3917) or (peg.3974) or (peg.3980) or (peg.4536) or (peg.4927) or (peg.510) or (peg.5244) or (peg.5829) or (peg.5830) or (peg.5853) or (peg.5854) or (peg.5997) or (peg.6117) or (peg.6444) or (peg.676) or (peg.6957)

431. trans-Octodec-2-enoyl-ACP hydro-lyase, EC 4.2.1.0
   3-Hydroxyoctodecanoyl-ACP <-> H2O + trans-Octodec-2-enoyl-ACP  (cytosol)
   Genes: peg.2311

432. Octodecanoyl-ACP:NADP+ oxidoreductase (A-specific), EC 1.3.1.0
   NADPH + H+ + trans-Octodec-2-enoyl-ACP -> NADP + Octodecanoyl-ACP  (cytosol)
   Genes: (peg.3904) or (peg.513) or (peg.515)

433. trans-Octodec-2-enoyl-ACP:NAD+ oxidoreductase (A-specific), EC 1.3.1.0
   NADH + H+ + trans-Octodec-2-enoyl-ACP -> NAD + Octodecanoyl-ACP  (cytosol)
   Genes: (peg.1062) or (peg.133)

434. (S)-3-Hydroxytetradecanoyl-CoA hydro-lyase, EC 4.2.1.17
   (S)-3-Hydroxytetradecanoyl-CoA <-> H2O + (2E)-Tetradecenoyl-CoA  (cytosol)
   Genes: (peg.1018) or (peg.1939) or (peg.5122) or (peg.5781)

435. acyl-CoA dehydrogenase (tetradecanoyl-CoA), EC 1.3.99.3
   NADH + H+ + (2E)-Tetradecenoyl-CoA -> NAD + Myristoyl-CoA  (cytosol)
   Genes: (peg.6791) or (peg.6870)

436. Gly-Try ABC transporters, EC 3.A.1.5.-
   H2O [cytosol] + ATP [cytosol] + Gly-Tyr [extracellular] -> ADP [cytosol] + Phosphate [cytosol] + Gly-Tyr [cytosol]
   Genes: (peg.3662 and peg.3663 and peg.3664 and peg.3665 and peg.3666) or (peg.4785 and peg.4786 and peg.4787 and peg.4788 and peg.4789) or (peg.5871) or (peg.6035) or (peg.7073) or (peg.7074) or (peg.7389) or (peg.823) or (peg.824 and peg.825 and peg.826 and peg.827)

437. Sulfate-ABC transport, EC 3.6.3.25
   H2O [cytosol] + ATP [cytosol] + Sulfate [extracellular] -> ADP [cytosol] + Phosphate [cytosol] + Sulfate [cytosol] + H+ [cytosol]
   Genes: peg.5452 and peg.5453 and peg.5454 and peg.5455

438. sulfate transport in via proton symport, EC 2.A.53.-.-
   Sulfate [extracellular] + H+ [extracellular] <-> Sulfate [cytosol] + H+ [cytosol]
   Genes: peg.3046

439. Sulfate adenyltransferase, EC 2.7.7.4
   H2O + ATP + GTP + Sulfate <-> Phosphate + PPi + GDP + APS  (cytosol)
   Genes: peg.1313 and peg.1314

440. NADH dehydrogenase (ubiquinone-8 & 3.5 protons), EC 1.6.5.3
   NADH [cytosol] + 4.5 H+ [cytosol] + Ubiquinone-8 [cytosol] <-> NAD [cytosol] + 3.5 H+ [extracellular] + Ubiquinol-8 [cytosol]
   Genes: peg.1775 and peg.1776 and peg.1777 and peg.1778 and peg.1780 and peg.1781 and peg.1783 and peg.1784 and peg.1785 and peg.1786 and peg.1787 and peg.1788 and peg.1789 and peg.1790

441. LYSt3r
   L-Lysine [cytosol] + H+ [extracellular] <-> L-Lysine [extracellular] + H+ [cytosol]
   Genes: (peg.2955) or (peg.3346) or (peg.365)

442. FACOAL140(ISO), EC 6.2.1.3
   ATP + CoA + H+ + fa1 -> PPi + AMP + fa1coa  (cytosol)
   Genes: (peg.1042) or (peg.537) or (peg.6075) or (peg.6202)

443. 3-phenylpropionate transport via proton symport, reversible
   H+ [extracellular] + Phenylpropanoate [extracellular] <-> H+ [cytosol] + Phenylpropanoate [cytosol]
   Genes: peg.2754

444. Isethionate transport via ABC system
   H2O [cytosol] + ATP [cytosol] + Isethionate [extracellular] -> ADP [cytosol] + Phosphate [cytosol] + H+ [cytosol] + Isethionate [cytosol]
   Genes: (peg.2859 and peg.2860 and peg.2862) or (peg.6893) or (peg.6894)

445. Ureidoglycolate amidohydrolase (decarboxylating), EC 3.5.1.116, 3.5.3.19
   H2O + 2 H+ + Ureidoglycolate -> CO2 + 2 NH3 + Glyoxalate  (cytosol)
   Genes: peg.3707

446. chlorideion transport out via diffusion
   Cl- [extracellular] <-> Cl- [cytosol]
   Genes: peg.2930

447. 3-Phospho-D-glyceroyl phosphate phosphohydrolase, EC 3.6.1.7
   H2O + 1,3-Bisphospho-D-glycerate -> Phosphate + 2 H+ + 3-Phosphoglycerate  (cytosol)
   Genes: peg.2786

448. Biotin ABC transporter
   H2O [cytosol] + ATP [cytosol] + BIOT [extracellular] -> ADP [cytosol] + Phosphate [cytosol] + H+ [cytosol] + BIOT [cytosol]
   Genes: peg.1053

449. NADH dehydrogenase (ubiquinone-8 ), EC 1.6.5.2, 1.6.5.3, 1.6.5.9
   NADH + H+ + Ubiquinone-8 -> NAD + Ubiquinol-8  (cytosol)
   Genes: peg.3320

450. Dipeptide transport via ABC system (gly-glu)
   H2O [cytosol] + ATP [cytosol] + gly-glu-L [extracellular] -> ADP [cytosol] + Phosphate [cytosol] + H+ [cytosol] + gly-glu-L [cytosol]
   Genes: (peg.3662 and peg.3663 and peg.3664 and peg.3665 and peg.3666) or (peg.4785 and peg.4786 and peg.4787 and peg.4788 and peg.4789) or (peg.5871) or (peg.6035) or (peg.7073) or (peg.7074) or (peg.7389) or (peg.823) or (peg.824 and peg.825 and peg.826 and peg.827)

451. Spermidine-ABC transport, EC 3.6.3.31
   H2O [cytosol] + ATP [cytosol] + Spermidine [extracellular] -> ADP [cytosol] + Phosphate [cytosol] + H+ [cytosol] + Spermidine [cytosol]
   Genes: (peg.2092 and peg.2093 and peg.2094 and peg.2095 and peg.6133 and peg.806 and peg.808 and peg.809) or (peg.2092 and peg.2093 and peg.2094 and peg.2095 and peg.806 and peg.807 and peg.808 and peg.809) or (peg.4004 and peg.4005 and peg.4006 and peg.4007 and peg.6133 and peg.806 and peg.808 and peg.809) or (peg.4004 and peg.4005 and peg.4006 and peg.4007 and peg.806 and peg.807 and peg.808 and peg.809) or (peg.4327 and peg.4328 and peg.4329 and peg.4330 and peg.6133 and peg.806 and peg.808 and peg.809) or (peg.4327 and peg.4328 and peg.4329 and peg.4330 and peg.806 and peg.807 and peg.808 and peg.809) or (peg.5875 and peg.5876 and peg.5877 and peg.6133 and peg.806 and peg.808 and peg.809) or (peg.5875 and peg.5876 and peg.5877 and peg.806 and peg.807 and peg.808 and peg.809) or (peg.5878 and peg.6133 and peg.806 and peg.808 and peg.809) or (peg.5878 and peg.806 and peg.807 and peg.808 and peg.809)

452. manganese transport in via proton symport, EC 2.A.55.-.-
   Mn2+ [extracellular] + H+ [extracellular] -> Mn2+ [cytosol] + H+ [cytosol]
   Genes: (peg.5414) or (peg.990)

453. (R)-3-Hydroxybutanoate:NAD+ oxidoreductase, EC 1.1.1.30
   NAD + (R)-3-Hydroxybutanoate <-> NADH + H+ + Acetoacetate  (cytosol)
   Genes: (peg.1518) or (peg.3691) or (peg.6317) or (peg.7142)

454. Urea-1-carboxylate amidohydrolase, EC 3.5.1.54
   H2O + 3 H+ + Allophanate -> 2 CO2 + 2 NH3  (cytosol)
   Genes: peg.2542 and peg.5859

455. NAD kinase (dTTP), EC 2.7.1.23
   NAD + TTP <-> NADP + dTDP  (cytosol)
   Genes: peg.1832

456. rhamnosyltransferase I (LPS core biosynthesis)
   dTDP-rhamnose + kdo-phospho-heptosyl-phospho-heptosyl-heptosyl-kdo2-lipidA <-> dTDP + inner core oligosaccharide lipid A  (cytosol)
   Genes: INITIALGAPFILLING

457. glucosyltransferase I (LPS core synthesis), EC 2.4.1.-
   UDP-glucose + inner core oligosaccharide lipid A <-> UDP + glucosyl-inner core oligosaccharide lipid A  (cytosol)
   Genes: INITIALGAPFILLING

458. galactosyltransferase I (LPS core synthesis), EC 2.4.1.-
   UDP-glucose + glucosyl-inner core oligosaccharide lipid A <-> UDP + galactosyl-glucosyl-inner core oligosaccharide lipid A  (cytosol)
   Genes: INITIALGAPFILLING

459. glucosyltransferase II (LPS core synthesis), EC 2.4.1.-
   UDP-glucose + galactosyl-glucosyl-inner core oligosaccharide lipid A <-> UDP + glucosyl-galactosyl-glucosyl-inner core oligosaccharide lipid A  (cytosol)
   Genes: INITIALGAPFILLING

460. glucosyltransferase III (LPS core synthesis), EC 2.4.1.-
   UDP-glucose + glucosyl-galactosyl-glucosyl-inner core oligosaccharide lipid A <-> UDP + glucosyl-glucosyl-galactosyl-glucosyl-inner core oligosaccharide lipid A  (cytosol)
   Genes: INITIALGAPFILLING

461. heptosyltransferase IV (LPS core synthesis), EC 2.4.1.56
   ADP-L-glycero-D-manno-heptose + glucosyl-glucosyl-galactosyl-glucosyl-inner core oligosaccharide lipid A <-> ADP + core oligosaccharide lipid A  (cytosol)
   Genes: INITIALGAPFILLING

462. Manganese-ABC transport, EC 3.6.3.35, 3.A.1.15.-, 7.2.2.c
   H2O [cytosol] + ATP [cytosol] + Mn2+ [extracellular] -> ADP [cytosol] + Phosphate [cytosol] + Mn2+ [cytosol] + H+ [cytosol]
   Genes: peg.4010 and peg.4011 and peg.4012 and peg.4013

463. Superoxide:superoxide oxidoreductase, EC 1.15.1.1
   2 O2- -> O2 + H2O2  (cytosol)
   Genes: (peg.1397) or (peg.1588)

464. molybdate transport via ABC system, EC 3.6.3.29, 3.A.1.8.-
   H2O [cytosol] + ATP [cytosol] + Molybdate [extracellular] -> ADP [cytosol] + Phosphate [cytosol] + H+ [cytosol] + Molybdate [cytosol]
   Genes: peg.4822 and peg.4823 and peg.4824

465. Glutathione:hydrogen-peroxide oxidoreductase, EC 1.11.1.9
   H2O2 + 2 GSH -> 2 H2O + Oxidized glutathione  (cytosol)
   Genes: peg.1773

466. glutathione:NADP+ oxidoreductase, EC 1.8.1.7
   NADP + 2 GSH <-> NADPH + H+ + Oxidized glutathione  (cytosol)
   Genes: peg.2784

467. sulfoacetate transport via ABC system
   H2O [cytosol] + ATP [cytosol] + Sulfoacetate [extracellular] -> ADP [cytosol] + Phosphate [cytosol] + H+ [cytosol] + Sulfoacetate [cytosol]
   Genes: (peg.2859 and peg.2860 and peg.2862) or (peg.6893) or (peg.6894)

468. (S)-3-Hydroxyhexadecanoyl-CoA:NAD+ oxidoreductase, EC 1.1.1.35
   NAD + (S)-3-Hydroxyhexadecanoyl-CoA <-> NADH + H+ + 3-Oxopalmitoyl-CoA  (cytosol)
   Genes: peg.4459

469. (R,R)-Tartrate carboxy-lyase, EC 4.1.1.73
   H+ + Tartrate -> CO2 + Glycerate  (cytosol)
   Genes: (peg.1046) or (peg.5242) or (peg.6329)

470. (R)-Glycerate:NADP+ oxidoreductase, EC 1.1.1.60
   NADP + Glycerate <-> NADPH + H+ + Tartronate semialdehyde  (cytosol)
   Genes: (peg.3898) or (peg.3926) or (peg.5241)

471. Hydroxypyruvate ketol-isomerase, EC 5.3.1.22
   Hydroxypyruvate <-> Tartronate semialdehyde  (cytosol)
   Genes: (peg.3918) or (peg.3925) or (peg.5238) or (peg.6316)

472. sn-Glycerol ABC transport, EC 3.6.3.20, 7.6.2.j
   H2O [cytosol] + ATP [cytosol] + Glycerol-3-phosphate [extracellular] -> ADP [cytosol] + Phosphate [cytosol] + H+ [cytosol] + Glycerol-3-phosphate [cytosol]
   Genes: (peg.2498) or (peg.2501) or (peg.3237 and peg.3238 and peg.3239 and peg.3240) or (peg.3931 and peg.3932 and peg.3933) or (peg.5720) or (peg.5721) or (peg.5722) or (peg.5723) or (peg.5953) or (peg.7044) or (peg.7045) or (peg.7046)

473. ATP:nicotinamide-nucleotide adenylyltransferase, EC 2.7.7.18
   ATP + Nicotinamide ribonucleotide <-> NAD + PPi  (cytosol)
   Genes: peg.4821

474. (S)-Hydroxyoctanoyl-CoA:NAD+ oxidoreductase, EC 1.1.1.35
   NAD + (S)-Hydroxyoctanoyl-CoA <-> NADH + H+ + 3-Oxooctanoyl-CoA  (cytosol)
   Genes: peg.4459

475. 4-Nitrophenyl phosphate phosphohydrolase, EC 3.1.3.1
   H2O + 4-Nitrophenyl phosphate -> Phosphate + H+ + PNP  (cytosol)
   Genes: (peg.1769) or (peg.4850)

476. FACOAL150(anteiso), EC 6.2.1.3
   ATP + CoA + H+ + fa4 -> PPi + AMP + fa4coa  (cytosol)
   Genes: (peg.1042) or (peg.537) or (peg.6075) or (peg.6202)

477. (S)-3-hydroxyacyl-CoA:NAD+ oxidoreductase, EC 1.1.1.35
   NAD + (3S)-3-Hydroxyadipyl-CoA <-> NADH + H+ + 3-Oxoadipyl-CoA  (cytosol)
   Genes: peg.4459

478. 4-Aminobutyraldehyde:NAD+ oxidoreductase, EC 1.2.1.3
   H2O + NADP + 4-Aminobutanal <-> NADPH + 2 H+ + GABA  (cytosol)
   Genes: (peg.336) or (peg.3453) or (peg.4406) or (peg.5243) or (peg.5263) or (peg.6205) or (peg.6228) or (peg.6330) or (peg.6555) or (peg.6743)

479. 4-aminobutanal:NAD+ 1-oxidoreductase, EC 1.2.1.3
   H2O + NAD + 4-Aminobutanal <-> NADH + 2 H+ + GABA  (cytosol)
   Genes: (peg.336) or (peg.3453) or (peg.4331) or (peg.4406) or (peg.5243) or (peg.5263) or (peg.6205) or (peg.6228) or (peg.6330) or (peg.6555) or (peg.6743)

480. (S)-3-Hydroxydodecanoyl-CoA:NAD+ oxidoreductase, EC 1.1.1.35
   NAD + (S)-3-Hydroxydodecanoyl-CoA <-> NADH + H+ + 3-Oxododecanoyl-CoA  (cytosol)
   Genes: peg.4459

481. Dipeptide transport via ABC system (cgly), EC 3.6.3.23, 3.A.1.5.-
   H2O [cytosol] + ATP [cytosol] + Cys-Gly [extracellular] -> ADP [cytosol] + Phosphate [cytosol] + H+ [cytosol] + Cys-Gly [cytosol]
   Genes: (peg.3662 and peg.3663 and peg.3664 and peg.3665 and peg.3666) or (peg.4785 and peg.4786 and peg.4787 and peg.4788 and peg.4789) or (peg.5871) or (peg.6035) or (peg.7073) or (peg.7074) or (peg.7389) or (peg.823) or (peg.824 and peg.825 and peg.826 and peg.827)

482. tartrate dehydrogenase, EC 1.1.1.93
   NAD + Tartrate <-> NADH + H+ + Oxaloglycolate  (cytosol)
   Genes: (peg.1046) or (peg.5242) or (peg.6329)

483. meso-Tartaric acid:NAD+ oxidoreductase, EC 1.1.1.93
   NAD + meso-Tartrate <-> NADH + H+ + Oxaloglycolate  (cytosol)
   Genes: (peg.1046) or (peg.5242) or (peg.6329)

484. FACOAL150(ISO), EC 6.2.1.3
   ATP + CoA + H+ + fa3 -> PPi + AMP + fa3coa  (cytosol)
   Genes: (peg.1042) or (peg.537) or (peg.6075) or (peg.6202)

485. rxn03931, EC 3.7.1.-
   H2O + DKDI -> H+ + DKH  (cytosol)
   Genes: peg.1560

486. trans,trans-Farnesyl-diphosphate:isopentenyl-diphosphate, EC 2.5.1.29
   Isopentenyldiphosphate + Farnesyldiphosphate -> PPi + Geranylgeranyl diphosphate  (cytosol)
   Genes: peg.4766

487. Geranylgeranyl-diphosphate:geranylgeranyl-diphosphate, EC 2.5.1.32
   2 Geranylgeranyl diphosphate -> PPi + Prephytoene diphosphate  (cytosol)
   Genes: peg.2141

488. prephytoene diphosphate:geranylgeranyl-diphosphate, EC 2.5.1.32
   Prephytoene diphosphate -> PPi + Phytoene  (cytosol)
   Genes: peg.2141

489. prephytoene diphosphate:geranylgeranyl-diphosphate, EC 2.5.1.32
   Prephytoene diphosphate -> PPi + 15-cis-Phytoene  (cytosol)
   Genes: peg.2141

490. GGTT, EC 2.5.1.81
   Isopentenyldiphosphate + Geranylgeranyl diphosphate -> PPi + pendp  (cytosol)
   Genes: peg.4766

491. PPTT, EC 2.5.1.33
   Isopentenyldiphosphate + pendp -> PPi + all-trans-Hexaprenyl diphosphate  (cytosol)
   Genes: peg.4766

492. trans-hexaprenyltranstransferase, EC 2.5.1.30
   Isopentenyldiphosphate + all-trans-Hexaprenyl diphosphate -> PPi + all-trans-Heptaprenyl diphosphate  (cytosol)
   Genes: peg.4766

493. rxn12008, EC 2.5.1.-
   Isopentenyldiphosphate + all-trans-Heptaprenyl diphosphate -> PPi + Farnesylfarnesylgeraniol  (cytosol)
   Genes: peg.4766

494. 1,4-dihydroxy-2-naphthoate octaprenyltransferase, EC 2.5.1.74
   H+ + 1-4-Dihydroxy-2-naphthoate + Farnesylfarnesylgeraniol -> CO2 + PPi + 2-Demethylmenaquinol 8  (cytosol)
   Genes: INITIALGAPFILLING

495. Potassium uptake, EC 1.A.1.-.-
   K+ [extracellular] <-> K+ [cytosol]
   Genes: (peg.1992) or (peg.2535) or (peg.2973) or (peg.2991) or (peg.4125)

496. adenylate kinase (Inorganic triphosphate), EC 2.7.4.3
   AMP + H+ + Triphosphate <-> ADP + PPi  (cytosol)
   Genes: (peg.1879) or (peg.6614)

497. ethanesulfonate transport via ABC system
   H2O [cytosol] + ATP [cytosol] + ethanesulfonate [extracellular] -> ADP [cytosol] + Phosphate [cytosol] + H+ [cytosol] + ethanesulfonate [cytosol]
   Genes: (peg.2859 and peg.2860 and peg.2862) or (peg.6893) or (peg.6894)